One subsystem of bin47.mdl (vicru93/Community-scale-metabolic-modelling-in-AD), a genome-scale metabolic model of an organism or community that the file does not name: 5 reactions and 4 genes.
The model file names no subsystems; reactions are grouped by the subsystem or pathway that their identifiers have in BiGG, VMH, KEGG or MetaCyc, so a group may be only a fragment of its pathway.

- NADP + UDP-MurNAc ⇌ NADPH + H+ + UDP-N-acetylglucosamine enolpyruvate in the cytosol. UDP-N-acetylmuramate:NADP+ oxidoreductase (EC 1.3.1.98, 1.1.1.158), encoded by (bin47.fa_assembly.RAST.CDS.762_mRNA and bin47.fa_assembly.RAST.CDS.762) or bin47.fa_assembly.RAST.CDS.762.
- Acetate + D-Glucosamine phosphate → H2O + N-Acetyl-D-glucosamine 6-phosphate in the cytosol. N-Acetyl-D-glucosamine-6-phosphate amidohydrolase (EC 3.5.1.25), no gene assigned.
- N-Acetyl-D-glucosamine 6-phosphate → N-Acetyl-D-glucosamine1-phosphate in the cytosol. N-Acetyl-D-glucosamine 1-phosphate 1,6-phosphomutase (EC 5.4.2.3), no gene assigned.
- UTP + N-Acetyl-D-glucosamine1-phosphate → PPi + UDP-N-acetylglucosamine in the cytosol. UTP:N-acetyl-alpha-D-glucosamine-1-phosphate uridylyltransferase (EC 2.7.7.23), no gene assigned.
- UDP-N-acetylglucosamine + Phosphoenolpyruvate → Phosphate + UDP-N-acetylglucosamine enolpyruvate in the cytosol. Phosphoenolpyruvate:UDP-N-acetyl-D-glucosamine 1-carboxyvinyl-transferase (EC 2.5.1.7), encoded by bin47.fa_assembly.RAST.CDS.49_mRNA and bin47.fa_assembly.RAST.CDS.49.

Subsystem: Amino sugar and nucleotide sugar metabolism